One subsystem of CD196HemeSink (qBioTurin/EpiCell_CDifficile), a genome-scale metabolic model of Clostridioides difficile CD196: 3 reactions and 2 genes.

reaction | equation | compartment | EC | gene rule | PMID
dimethylallyltranstransferase | Dimethylallyl diphosphate + Isopentenyl diphosphate → Diphosphate + Geranyl diphosphate | cytosol | 2.5.1.1 | 645462.11.peg.1116 and 645462.11.peg.1116 and 645462.11.peg.1116 and 645462.11.peg.1116 | -
geranyltranstransferase | Isopentenyl diphosphate + Geranyl diphosphate → Diphosphate + Farnesyl diphosphate | cytosol | 2.5.1.10 | 645462.11.peg.1116 and 645462.11.peg.1116 and 645462.11.peg.1116 and 645462.11.peg.1116 | -
farnesyltranstransferase | Isopentenyl diphosphate + Farnesyl diphosphate → Diphosphate + 2-trans,6-trans,10-trans-geranylgeranyl diphosphate(3-) | cytosol | 2.5.1.29 | 645462.11.peg.3287 or 645462.11.peg.1116 or 645462.11.peg.1116 | -

Genes: 645462.11.peg.1116, 645462.11.peg.3287

Subsystem: Cholesterol metabolism